Oscillatoria-nigro-viridis (paromita98/RECONSTRUCTION-OF-GENOME-SCALE-METABOLIC-MODEL): cis-genanyl-CoA degradation
Organism: an organism or community that the file does not name
4 reactions and 1 gene.

reaction | equation | compartment | EC | gene rule | PMID
3-hydroxy-3-(4-methylpent-3-en-1-yl)glutaryl-CoA acetate-lyase (7-methyl-3-oxooct-6-enoyl-CoA-forming) | 3-Hydroxy-3-(4-methylpent-3-en-1-yl)glutaryl-CoA <-> Acetate + 7-Methyl-3-oxo-6-octenoyl-CoA | cytosol | 4.1.3.4 | - | -
Acetate:CoA ligase (AMP-forming) | ATP + CoA + Acetate -> PPi + H+ + AMP + Acetyl-CoA | cytosol | 6.2.1.1 | NC_019729_1_1915215_1913272 | -
ATP:acetate adenylyltransferase | ATP + Acetate -> PPi + Acetyl adenylate | cytosol | 6.2.1.1 | NC_019729_1_1915215_1913272 | -
acetyl adenylate:CoA acetyltransferase | CoA + Acetyl adenylate -> H+ + AMP + Acetyl-CoA | cytosol | 6.2.1.1 | NC_019729_1_1915215_1913272 | -